A KEGG organism pathway
Organism: Arthrobacter sp. ATCC 21022 (Prokaryotes > Bacteria > Actinomycetota > Paenarthrobacter)
The steps and any description are KEGG's general ones. This genome's genes are matched to them by orthology.
Only part of this genome's gene assignments is listed here.

Reaction sequence 1:
Step 1: L-Serine => O-Acetyl-L-serine. L-Serine + Acetyl-CoA <=> O-Acetyl-L-serine + CoA (R00586, EC 2.3.1.30). Catalysed by serine O-acetyltransferase: AUT26_11945.
Step 2: O-Acetyl-L-serine + Hydrogen sulfide => L-Cysteine. O-Acetyl-L-serine + Hydrogen sulfide <=> L-Cysteine + Acetate (R00897, EC 2.5.1.47). Catalysed by cysteine synthase: AUT26_11940.

Reaction sequence 2 (genes listed for only part of it):
Step 1: Sulfate <=> Adenylyl sulfate. ATP + Sulfate <=> Diphosphate + Adenylyl sulfate (R00529, EC 2.7.7.4). Catalysed by sulfate adenylyltransferase subunit 1: AUT26_15145; sulfate adenylyltransferase subunit 2: AUT26_15150.
Step 2: Adenylyl sulfate => 3'-Phosphoadenylyl sulfate. Reaction R00509.
Step 3: 3'-Phosphoadenylyl sulfate => Sulfite. Thioredoxin + 3'-Phosphoadenylyl sulfate <=> Thioredoxin disulfide + Sulfite + Adenosine 3',5'-bisphosphate (R02021, EC 1.8.4.8). Catalysed by phosphoadenosine phosphosulfate reductase: AUT26_15155.
Step 4: Sulfite <=> Hydrogen sulfide. Hydrogen sulfide + 6 Oxidized ferredoxin + 3 H2O <=> Sulfite + 6 Reduced ferredoxin + 6 H+ (R00859, EC 1.8.7.1). Catalysed by sulfite reductase (ferredoxin): AUT26_15160.

Further reactions:
  O-Succinyl-L-homoserine + Hydrogen sulfide => Succinate + L-Homocysteine. O-Succinyl-L-homoserine + Hydrogen sulfide <=> L-Homocysteine + Succinate (R01288, EC 2.5.1.48). Catalysed by cystathionine gamma-synthase: AUT26_03765, AUT26_14905.
  Thiosulfate => Sulfite. Thiosulfate + Cyanide ion <=> Sulfite + Thiocyanate (R01931, EC 2.8.1.1). Catalysed by thiosulfate/3-mercaptopyruvate sulfurtransferase: AUT26_07940, AUT26_12930.
  L-Homoserine => O-Succinyl-L-homoserine. Succinyl-CoA + L-Homoserine <=> CoA + O-Succinyl-L-homoserine (R01777, EC 2.3.1.46). Catalysed by homoserine O-acetyltransferase/O-succinyltransferase: AUT26_06425.
  Alkanesulfonate => Sulfite. Alkanesulfonate + Reduced FMN + Oxygen <=> Aldehyde + FMN + Sulfite + H2O (R07210, EC 1.14.14.5). Catalysed by FMN reductase: AUT26_20065.
  Methanesulfonic acid => Sulfite. Methanesulfonic acid + Reduced FMN + Oxygen <=> FMN + Sulfite + H2O + Formaldehyde (R10206, EC 1.14.14.34, 1.14.14.5). Catalysed by FMN reductase: AUT26_20065.

Other genes on the map:
  AUT26_15135: sulfonate ABC transporter substrate-binding protein [K15553]
  AUT26_15125: sulfate ABC transporter permease [K15554]
  AUT26_15130: sulfate ABC transporter ATP-binding protein [K15555; EC 7.6.2.14]

This pathway is Sulfur metabolism - Arthrobacter sp. ATCC 21022.
KEGG pathway arz00920
Class: Metabolism > Energy metabolism

Sulfur is an essential element for life and the metabolism of organic sulfur compounds plays an important role in the global sulfur cycle. Sulfur occurs in various oxidation states ranging from +6 in sulfate to -2 in sulfide (H2S). Sulfate reduction can occur in both an energy consuming assimilatory pathway and an energy producing dissimilatory pathway. The assimilatory pathway, which is found in a wide range of organisms, produces reduced sulfur compounds for the biosynthesis of S-containing amino acids and does not lead to direct excretion of sulfide. In the dissimilatory pathway, which is restricted to obligatory anaerobic bacterial and archaeal lineages, sulfate (or sulfur) is the terminal electron acceptor of the respiratory chain producing large quantities of inorganic sulfide. Both pathways start from the activation of sulfate by reaction with ATP to form adenylyl sulfate (APS). In the assimilatory pathway APS is converted to 3'-phosphoadenylyl sulfate (PAPS) and then reduced to sulfite, and sulfite is further reduced to sulfide by the assimilatory sulfite reductase. In the dissimilatory pathway APS is directly reduced to sulfite, and sulfite is further reduced to sulfide by the dissimilatory sulfite reductase. The capacity for oxidation of sulfur is quite widespread among bacteria and archaea, comprising phototrophs and chemolithoautotrophs. The SOX (sulfur-oxidation) system is a well-known sulfur oxidation pathway and is found in both photosynthetic and non-photosynthetic sulfur-oxidizing bacteria. Green sulfur bacteria and purple sulfur bacteria carry out anoxygenic photosynthesis with reduced sulfur compounds such as sulfide and elemental sulfur, as well as thiosulfate (in some species with the SOX system), as the electron donor for photoautotrophic growth. In some chemolithoautotrophic sulfur oxidizers (such as Thiobacillus denitrificans), it has been suggested that dissimilatory sulfur reduction enzymes operate in the reverse direction, forming a sulfur oxidation pathway from sulfite to APS and then to sulfate.

Modules complete in this genome:
  Cysteine biosynthesis, serine => cysteine (M00021)
